A KEGG organism pathway
Organism: Mannheimia haemolytica D171 (Prokaryotes > Bacteria > other Gammaproteobacteria > Mannheimia)
Derived from the reference map by orthology, which does not show that the pathway is active here.

[Reaction sequence 1]
Step 1: Phosphoenolpyruvate + D-Erythrose 4-phosphate => 2-Dehydro-3-deoxy-D-arabino-heptonate 7-phosphate. Phosphoenolpyruvate + D-Erythrose 4-phosphate + H2O <=> 2-Dehydro-3-deoxy-D-arabino-heptonate 7-phosphate + Orthophosphate (R01826, EC 2.5.1.54). Catalysed by 3-deoxy-7-phosphoheptulonate synthase: J450_00645, J450_03460.
Step 2: 2-Dehydro-3-deoxy-D-arabino-heptonate 7-phosphate => 3-Dehydroquinate. 2-Dehydro-3-deoxy-D-arabino-heptonate 7-phosphate <=> 3-Dehydroquinate + Orthophosphate (R03083, EC 4.2.3.4). Catalysed by 3-dehydroquinate synthase: aroB (J450_03315).
Step 3: 3-Dehydroquinate <=> 3-Dehydroshikimate. 3-Dehydroquinate <=> 3-Dehydroshikimate + H2O (R03084, EC 4.2.1.10). Catalysed by 3-dehydroquinate dehydratase II: J450_08240.
Step 4: 3-Dehydroshikimate <=> Shikimate. Shikimate + NADP+ <=> 3-Dehydroshikimate + NADPH + H+ (R02413, EC 1.1.1.25). Catalysed by shikimate dehydrogenase: J450_04355.
Step 5: Shikimate => Shikimate 3-phosphate. ATP + Shikimate <=> ADP + Shikimate 3-phosphate (R02412, EC 2.7.1.71). Catalysed by shikimate kinase: aroK (J450_03320).
Step 6: Shikimate 3-phosphate <=> 5-O-(1-Carboxyvinyl)-3-phosphoshikimate. Phosphoenolpyruvate + Shikimate 3-phosphate <=> Orthophosphate + 5-O-(1-Carboxyvinyl)-3-phosphoshikimate (R03460, EC 2.5.1.19). Catalysed by 3-phosphoshikimate 1-carboxyvinyltransferase: J450_00180.
Step 7: 5-O-(1-Carboxyvinyl)-3-phosphoshikimate => Chorismate. 5-O-(1-Carboxyvinyl)-3-phosphoshikimate <=> Chorismate + Orthophosphate (R01714, EC 4.2.3.5). Catalysed by chorismate synthase: J450_11915.

[Reaction sequence 2 (genes listed for only part of it)]
Step 1: Chorismate => Anthranilate. Chorismate + Ammonia <=> Anthranilate + Pyruvate + H2O (R00985, EC 4.1.3.27). Catalysed by anthranilate synthase component I: J450_09945; anthranilate synthase component II: J450_09940. Alternatively: Chorismate + L-Glutamine <=> Anthranilate + Pyruvate + L-Glutamate (R00986, EC 4.1.3.27). Catalysed by anthranilate synthase component I: J450_09945; anthranilate synthase component II: J450_09940.
Step 2: Anthranilate <=> N-(5-Phospho-D-ribosyl)anthranilate. N-(5-Phospho-D-ribosyl)anthranilate + Diphosphate <=> Anthranilate + 5-Phospho-alpha-D-ribose 1-diphosphate (R01073, EC 2.4.2.18). Catalysed by anthranilate phosphoribosyltransferase: J450_09930.
Step 3: N-(5-Phospho-D-ribosyl)anthranilate <=> 1-(2-Carboxyphenylamino)-1-deoxy-D-ribulose 5-phosphate. Reaction R03509. No gene is listed for this step.
Step 4: 1-(2-Carboxyphenylamino)-1-deoxy-D-ribulose 5-phosphate <=> Indoleglycerol phosphate. Reaction R03508. No gene is listed for this step.
Step 5: Indoleglycerol phosphate <=> L-Tryptophan. L-Serine + Indoleglycerol phosphate <=> L-Tryptophan + D-Glyceraldehyde 3-phosphate + H2O (R02722, EC 4.2.1.20). Catalysed by tryptophan synthase alpha chain: J450_01980; tryptophan synthase beta chain: J450_01985.

[Reaction sequence 3]
Step 1: Chorismate <=> Prephenate (R01715, EC 5.4.99.5). Catalysed by chorismate mutase / prephenate dehydratase: pheA (J450_09760); chorismate mutase / prephenate dehydrogenase: J450_03455.
Step 2: Prephenate => Phenylpyruvate. Prephenate <=> Phenylpyruvate + H2O + CO2 (R01373, EC 4.2.1.51). Catalysed by chorismate mutase / prephenate dehydratase: pheA.
Step 3: Phenylpyruvate <=> L-Phenylalanine. L-Phenylalanine + 2-Oxoglutarate <=> Phenylpyruvate + L-Glutamate (R00694, EC 2.6.1.1, 2.6.1.9). Catalysed by aspartate aminotransferase: J450_00940; histidinol-phosphate aminotransferase: J450_00175, J450_05305.

[Reaction sequence 4]
Step 1: Chorismate <=> Prephenate. Reaction R01715 (pheA, J450_03455), as in step 1 of reaction sequence 3.
Step 2: Prephenate <=> 3-(4-Hydroxyphenyl)pyruvate. Prephenate + NAD+ <=> 3-(4-Hydroxyphenyl)pyruvate + CO2 + NADH + H+ (R01728, EC 1.3.1.12). Catalysed by chorismate mutase / prephenate dehydrogenase: J450_03455.
Step 3: 3-(4-Hydroxyphenyl)pyruvate <=> L-Tyrosine. L-Tyrosine + 2-Oxoglutarate <=> 3-(4-Hydroxyphenyl)pyruvate + L-Glutamate (R00734, EC 2.6.1.1, 2.6.1.9). Catalysed by aspartate aminotransferase: J450_00940; histidinol-phosphate aminotransferase: J450_00175, J450_05305.

[Further reactions]
- L-Arogenate => L-Phenylalanine. L-Arogenate <=> L-Phenylalanine + H2O + CO2 (R00691, EC 4.2.1.51). Catalysed by chorismate mutase / prephenate dehydratase: pheA.
- Indoleglycerol phosphate <=> Indole. Indoleglycerol phosphate <=> Indole + D-Glyceraldehyde 3-phosphate (R02340, EC 4.2.1.20). Catalysed by tryptophan synthase alpha chain: J450_01980; tryptophan synthase beta chain: J450_01985.
- Indole => L-Tryptophan. L-Serine + Indole <=> L-Tryptophan + H2O (R00674, EC 4.2.1.20). Catalysed by tryptophan synthase alpha chain: J450_01980; tryptophan synthase beta chain: J450_01985.

This pathway is Phenylalanine, tyrosine and tryptophan biosynthesis - Mannheimia haemolytica D171.
KEGG pathway mham00400
Class: Metabolism > Amino acid metabolism

[Modules complete in this genome]
- Shikimate pathway, phosphoenolpyruvate + erythrose-4P => chorismate (M00022)
